Peptidoglycan biosynthesis in Granulicella tundricola MP5ACTX9
Subsystem of KBase model GCF_000178975.2, a genome-scale metabolic model of Granulicella tundricola MP5ACTX9. It holds 7 reactions and 4 genes.
The model file names no subsystems; reactions are grouped by the subsystem or pathway that their identifiers have in BiGG, VMH, KEGG or MetaCyc, so a group may be only a fragment of its pathway.

reaction | equation | compartment | EC | gene rule | PMID
rxn03901_c0: Undecaprenyl-diphosphate phosphohydrolase | H2O + Bactoprenyl diphosphate → Phosphate + 2 H+ + Undecaprenylphosphate | cytosol | 3.6.1.27 | ACIX9_RS14985 | -
rxn03903_c0: UDPMurAc(oyl-L-Ala-D-gamma-Glu-L-Lys-D-Ala-D-Ala):undecaprenyl-phosphate phospho-N-acetylmuramoyl-pentapeptide-transferase | Undecaprenylphosphate + UDPMurAc(oyl-L-Ala-D-gamma-Glu-L-Lys-D-Ala-D-Ala) ⇌ UMP + MurAc(oyl-L-Ala-D-gamma-Glu-L-Lys-D-Ala-D-Ala)-diphospho- undecaprenol | cytosol | 2.7.8.13 | ACIX9_RS13550 | -
rxn03904_c0: UDP-N-acetylmuramoyl-L-alanyl-gamma-D-glutamyl-meso-2,6-diaminopimeloyl-D-alanyl-D-alanine:undecaprenyl-phosphate phospho-N-acetylmuramoyl-pentapeptide-transferase | Undecaprenylphosphate + UDP-N-acetylmuramoyl-L-alanyl-D-glutamyl-6-carboxy-L-lysyl-D-alanyl- D-alanine ⇌ UMP + Undecaprenyl-diphospho-N-acetylmuramoyl-L-alanyl-D-glutamyl-meso-2-6-diaminopimeloyl-D-alanyl-D-alanine | cytosol | 2.7.8.13 | ACIX9_RS13550 | -
rxn03408_c0: UDP-N-acetyl-D-glucosamine:undecaprenyl-diphospho-N-acetylmuramoyl-L-alanyl-gamma-D-glutamyl-meso-2,6-diaminopimeloyl-D-alanyl-D-alanine 4-beta-N-acetylglucosaminlytransferase | UDP-N-acetylglucosamine + Undecaprenyl-diphospho-N-acetylmuramoyl-L-alanyl-D-glutamyl-meso-2-6-diaminopimeloyl-D-alanyl-D-alanine ⇌ UDP + Undecaprenyl-diphospho-N-acetylmuramoyl--N-acetylglucosamine-L-ala-D-glu-meso-2-6-diaminopimeloyl-D-ala-D-ala | cytosol | 2.4.1.227 | ACIX9_RS13520 | -
rxn03409_c0: Undecaprenyl-diphospho-N-acetylmuramoyl-(N-acetylglucosamine)- | ATP + NH3 + Undecaprenyl-diphospho-N-acetylmuramoyl--N-acetylglucosamine-L-ala-D-glu-meso-2-6-diaminopimeloyl-D-ala-D-ala → ADP + Phosphate + H+ + Undecaprenyl-diphospho-N-acetylmuramoyl-(N-acetylglucosamine)-L-alanyl-D-glutaminyl-meso-2,6-diaminopimeloyl-D-alanyl-D-alanine | cytosol | 6.3.1.2 | ACIX9_RS06875 | -
rxn03933_c0: UDP-N-acetyl-D-glucosamine:N-acetyl-alpha-D-muramyl(oyl-L-Ala-gamma-D-Glu-L-Lys-D-Ala-D-Ala)-diphosphoundecaprenol 4-beta-N-acetylglucosaminlytransferase | UDP-N-acetylglucosamine + MurAc(oyl-L-Ala-D-gamma-Glu-L-Lys-D-Ala-D-Ala)-diphospho- undecaprenol ⇌ UDP + Undecaprenyl-diphospho-N-acetylmuramoyl-(N-acetylglucosamine)-L-alanyl-gamma-D-glutamyl-L-lysyl-D-alanyl-D-alanine | cytosol | 2.4.1.227 | ACIX9_RS13520 | -
rxn03407_c0: Undecaprenyl-diphospho-N-acetylmuramoyl-(N-acetylglucosamine)-L-alanyl-gamma-D-glutamyl-L-lysyl-D-alanyl-D-alanine:ammonia ligase (ADP-forming) | ATP + NH3 + Undecaprenyl-diphospho-N-acetylmuramoyl-(N-acetylglucosamine)-L-alanyl-gamma-D-glutamyl-L-lysyl-D-alanyl-D-alanine → ADP + Phosphate + H+ + Undecaprenyl-diphospho-N-acetylmuramoyl-(N-acetylglucosamine)-L-alanyl-D-isoglutaminyl-L-lysyl-D-alanyl-D-alanine | cytosol | 6.3.5.- | ACIX9_RS06875 | -

Genes: ACIX9_RS13520, ACIX9_RS13550, ACIX9_RS06875, ACIX9_RS14985